Cardiolipin Biosynthesis CL(13:0/i-18:0/18:2(9Z,11Z)/20:0) (SMP0198415)

Organism: Homo sapiens
Category: Metabolite Pathway / Metabolic

Summary:
Cardiolipin (CL) is an important component of the inner mitochondrial membrane where it constitutes about 20% of the total lipid composition. It is essential for the optimal function of numerous enzymes that are involved in mitochondrial energy metabolism (Wikipedia). Cardiolipin biosynthesis occurs mainly in the mitochondria, but there also exists an alternative synthesis route for CDP-diacylglycerol that takes place in the endoplasmic reticulum. This second route may supplement this pathway. All membrane-localized enzymes are coloured dark green in the image. First, dihydroxyacetone phosphate (or glycerone phosphate) from glycolysis is used by the cytosolic enzyme glycerol-3-phosphate dehydrogenase [NAD(+)] to synthesize sn-glycerol 3-phosphate. Second, the mitochondrial outer membrane enzyme glycerol-3-phosphate acyltransferase esterifies an acyl-group to the sn-1 position of sn-glycerol 3-phosphate to form 1-acyl-sn-glycerol 3-phosphate (lysophosphatidic acid or LPA). Third, the enzyme 1-acyl-sn-glycerol-3-phosphate acyltransferase converts LPA into phosphatidic acid (PA or 1,2-diacyl-sn-glycerol 3-phosphate) by esterifying an acyl-group to the sn-2 position of the glycerol backbone. PA is then transferred to the inner mitochondrial membrane to continue cardiolipin synthesis. Fourth, magnesium-dependent phosphatidate cytidylyltransferase catalyzes the conversion of PA into CDP-diacylglycerol. Fifth, CDP-diacylglycerol--glycerol-3-phosphate 3-phosphatidyltransferase synthesizes phosphatidylglycerophosphate (PGP). Sixth, phosphatidylglycerophosphatase and protein-tyrosine phosphatase dephosphorylates PGP to form phosphatidylglycerol (PG). Last, cardiolipin synthase catalyzes the synthesis of cardiolipin by transferring a phosphatidyl group from a second CDP-diacylglycerol to PG. It requires a divalent metal cation cofactor.

References:
PMID 16678169, PMID 21173190, PMID 22409430, PMID 18238778, PMID 24549054, PMID 7772607, PMID 14702039, PMID 17974005